AGORA2 Clostridiaceae nov ERR2221383: Glutamate metabolism
Organism: Clostridiaceae nov ERR2221383
7 reactions and 14 genes.

reaction | equation | compartment | EC | gene rule | PMID
ABTAr: 4-aminobutyrate transaminase | 4-Aminobutanoate + 2-Oxoglutarate ⇌ L-glutamate + Succinic semialdehyde | cytosol | 2.6.1.19 | ERR2221383.contigs.RAST.CDS.1909 | -
GLNS: Glutamine Synthetase | ATP + L-glutamate + Ammonium → ADP + L-glutamine + proton + hydrogenphosphate | cytosol | 6.3.1.2 | ERR2221383.contigs.RAST.CDS.344 or ERR2221383.contigs.RAST.CDS.289 or ERR2221383.contigs.RAST.CDS.2012 or ERR2221383.contigs.RAST.CDS.1121 | -
GLUN: glutaminase | L-glutamine + Water → L-glutamate + Ammonium | cytosol | 1.4.1.13, 1.4.7.1, 3.5.1.2, 3.5.1.38, 4.3.3.6, 6.3.4.2, 6.3.5.2, 6.3.5.4, 6.3.5.5 | ERR2221383.contigs.RAST.CDS.1282 | -
GLUDy: glutamate dehydrogenase (NADP) | L-glutamate + Water + Nicotinamide adenine dinucleotide phosphate ⇌ 2-Oxoglutarate + proton + Nicotinamide adenine dinucleotide phosphate - reduced + Ammonium | cytosol | 1.4.1.4 | ERR2221383.contigs.RAST.CDS.1731 | -
ALATA_D: D-alanine transaminase | 2-Oxoglutarate + D-alanine ⇌ D-Glutamate + Pyruvate | cytosol | 2.6.1.21 | ERR2221383.contigs.RAST.CDS.1068 or ERR2221383.contigs.RAST.CDS.2871 | -
GLUR: glutamate racemase | D-Glutamate ⇌ L-glutamate | cytosol | 5.1.1.3 | ERR2221383.contigs.RAST.CDS.345 | -
GLUOX: L-Glutamate:NADP+ oxidoreductase (transaminating) | 2 L-glutamate + Nicotinamide adenine dinucleotide phosphate ⇌ 2-Oxoglutarate + L-glutamine + proton + Nicotinamide adenine dinucleotide phosphate - reduced | cytosol | 1.4.1.13 | (ERR2221383.contigs.RAST.CDS.291 or ERR2221383.contigs.RAST.CDS.395) and (ERR2221383.contigs.RAST.CDS.642 or ERR2221383.contigs.RAST.CDS.290) | -